Glycine and Serine Metabolism in Prevotella bryantii B14
Subsystem of EMBL GEMs Prevotella bryantii B14, a genome-scale metabolic model of Prevotella bryantii B14. It holds 9 reactions and 11 genes.
The model file names no subsystems; reactions are grouped by the subsystem or pathway that their identifiers have in BiGG, VMH, KEGG or MetaCyc, so a group may be only a fragment of its pathway.

1. D-serine dehydrogenase
   NADP+ + D-Serine <=> 2-Aminomalonate semialdehyde + H+ + NADPH  (cytosol)
   Genes: WP_006281718.1

2. L-serine dehydrogenase, EC 1.1.1.276
   NADP+ + L-Serine <=> 2-Aminomalonate semialdehyde + H+ + NADPH  (cytosol)
   Genes: WP_006281718.1 or WP_006283745.1

3. Glycerate kinase, EC 2.7.1.31
   ATP + (R)-Glycerate => D-Glycerate 2-phosphate + ADP + H+  (cytosol)
   Genes: WP_006281898.1

4. Phosphoglycerate dehydrogenase, EC 1.1.1.95
   3-Phospho-D-glycerate + NAD+ => 3-Phosphohydroxypyruvate + H+ + NADH  (cytosol)
   Genes: WP_006282350.1

5. Phosphoserine transaminase, EC 2.6.1.52
   3-Phosphohydroxypyruvate + L-Glutamate => 2-Oxoglutarate + O-Phospho-L-serine  (cytosol)
   Genes: WP_006282351.1

6. Phosphoserine phosphatase (L-serine), EC 3.1.3.3
   H2O + O-Phospho-L-serine => Phosphate + L-Serine  (cytosol)
   Genes: WP_006281310.1 or WP_006281433.1 or WP_006282313.1

7. Glycine hydroxymethyltransferase, reversible, EC 2.1.2.1
   L-Serine + 5,6,7,8-Tetrahydrofolate <=> Glycine + H2O + 5,10-Methylenetetrahydrofolate  (cytosol)
   Genes: WP_006282484.1

8. Glycine C-acetyltransferase, EC 2.3.1.37
   Acetyl-CoA + Glycine <=> L-2-Amino-3-oxobutanoate + CoA  (cytosol)
   Genes: WP_006282945.1

9. L-serine deaminase, EC 4.3.1.19
   L-Serine => Ammonium + Pyruvate  (cytosol)
   Genes: WP_006283416.1

Genes: WP_006281718.1, WP_006282484.1, WP_006282945.1, WP_006281898.1, WP_006283745.1, WP_006282350.1, WP_006282351.1, WP_006281310.1, WP_006281433.1, WP_006282313.1, WP_006283416.1